# Cardiolipin Biosynthesis CL(16:0/20:4(5Z,8Z,11Z,14Z)/22:5(4Z,7Z,10Z,13Z,16Z)/22:5(4Z,7Z,10Z,13Z,16Z)) (SMP0077534, PW078550)

Organism: Bos taurus
Category: Metabolite Pathway / Metabolic
Propagated by homology from SMP0027337

## Summary
Cardiolipin (CL) is an important component of the inner mitochondrial membrane where it constitutes about 20% of the total lipid composition. It is essential for the optimal function of numerous enzymes that are involved in mitochondrial energy metabolism. (Wikipedia) Cardiolipin biosynthesis occurs mainly in the mitochondria, but there also exists an alternative synthesis route for CDP-diacylglycerol that takes place in the endoplasmic reticulum. This second route may supplement this pathway. All membrane-localized enzymes are coloured dark green in the image. First, dihydroxyacetone phosphate (or glycerone phosphate) from glycolysis is used by the cytosolic enzyme glycerol-3-phosphate dehydrogenase [NAD(+)] to synthesize sn-glycerol 3-phosphate. Second, the mitochondrial outer membrane enzyme glycerol-3-phosphate acyltransferase esterifies an acyl-group to the sn-1 position of sn-glycerol 3-phosphate to form 1-acyl-sn-glycerol 3-phosphate (lysophosphatidic acid or LPA). Third, the enzyme 1-acyl-sn-glycerol-3-phosphate acyltransferase converts LPA into phosphatidic acid (PA or 1,2-diacyl-sn-glycerol 3-phosphate) by esterifying an acyl-group to the sn-2 position of the glycerol backbone. PA is then transferred to the inner mitochondrial membrane to continue cardiolipin synthesis. Fourth, magnesium-dependent phosphatidate cytidylyltransferase catalyzes the conversion of PA into CDP-diacylglycerol. Fifth, CDP-diacylglycerol--glycerol-3-phosphate 3-phosphatidyltransferase synthesizes phosphatidylglycerophosphate (PGP). Sixth, phosphatidylglycerophosphatase and protein-tyrosine phosphatase dephosphorylates PGP to form phosphatidylglycerol (PG). Last, cardiolipin synthase catalyzes the synthesis of cardiolipin by transferring a phosphatidyl group from a second CDP-diacylglycerol to PG. It requires a divalent metal cation cofactor.

## Reactions
1. NADH + Dihydroxyacetone phosphate + Hydrogen Ion => NAD + Glycerol 3-phosphate; enzyme: Glycerol-3-phosphate dehydrogenase [NAD(+)], cytoplasmic (GPD1)
2. Palmityl-CoA + Glycerol 3-phosphate => Coenzyme A + LPA(16:0/0:0); enzyme: Dihydroxyacetone phosphate acyltransferase (GNPAT)
3. Arachidonyl-CoA + LPA(16:0/0:0) => Coenzyme A + PA(16:0/20:4(5Z,8Z,11Z,14Z)); enzyme: 1-acyl-sn-glycerol-3-phosphate acyltransferase delta (AGPAT4)
4. Transport: PA(16:0/20:4(5Z,8Z,11Z,14Z)) [Mitochondrial Outer Membrane] => PA(16:0/20:4(5Z,8Z,11Z,14Z)) [Mitochondrial Inner Membrane]
5. Cytidine triphosphate + PA(16:0/20:4(5Z,8Z,11Z,14Z)) => CDP-DG(16:0/20:4(5Z,8Z,11Z,14Z)) + Pyrophosphate; enzyme: Phosphatidate cytidylyltransferase 2 (CDS2); EC 2.7.7.41
6. CDP-DG(16:0/20:4(5Z,8Z,11Z,14Z)) + Glycerol 3-phosphate => Cytidine monophosphate + PGP(16:0/20:4(5Z,8Z,11Z,14Z)); enzyme: CDP-diacylglycerol--glycerol-3-phosphate 3-phosphatidyltransferase, mitochondrial (PGS1); EC 2.7.8.5
7. Water + PGP(16:0/20:4(5Z,8Z,11Z,14Z)) => PG(16:0/20:4(5Z,8Z,11Z,14Z)) + Phosphate; enzyme: Protein tyrosine phosphatase, mitochondrial 1 (PTPMT1)
8. PG(16:0/20:4(5Z,8Z,11Z,14Z)) + CDP-DG(22:5(4Z,7Z,10Z,13Z,16Z)/22:5(4Z,7Z,10Z,13Z,16Z)) => Cytidine monophosphate + CL(16:0/20:4(5Z,8Z,11Z,14Z)/22:5(4Z,7Z,10Z,13Z,16Z)/22:5(4Z,7Z,10Z,13Z,16Z)); enzyme: CRLS1 protein (CRLS1)

## Linked pathways
Glycolysis via Dihydroxyacetone phosphate

## Proteins
Glycerol-3-phosphate dehydrogenase [NAD(+)], cytoplasmic (GPD1, Q5EA88); Phosphatidate cytidylyltransferase 2 (CDS2, A0JNC1); Dihydroxyacetone phosphate acyltransferase (GNPAT, A4IF87); CDP-diacylglycerol--glycerol-3-phosphate 3-phosphatidyltransferase, mitochondrial (PGS1, Q2KJ28); CRLS1 protein (CRLS1, A5PJS7); Protein tyrosine phosphatase, mitochondrial 1 (PTPMT1, Q2NKZ7); 1-acyl-sn-glycerol-3-phosphate acyltransferase delta (AGPAT4, Q5E9R2)

## Metabolites
Arachidonyl-CoA; CDP-DG(16:0/20:4(5Z,8Z,11Z,14Z)); CDP-DG(22:5(4Z,7Z,10Z,13Z,16Z)/22:5(4Z,7Z,10Z,13Z,16Z)); CL(16:0/20:4(5Z,8Z,11Z,14Z)/22:5(4Z,7Z,10Z,13Z,16Z)/22:5(4Z,7Z,10Z,13Z,16Z)); Coenzyme A; Cytidine monophosphate; Cytidine triphosphate; Dihydroxyacetone phosphate; Glycerol 3-phosphate; Hydrogen Ion; LPA(16:0/0:0); NAD; NADH; PA(16:0/20:4(5Z,8Z,11Z,14Z)); PG(16:0/20:4(5Z,8Z,11Z,14Z)); PGP(16:0/20:4(5Z,8Z,11Z,14Z)); Palmityl-CoA; Phosphate; Pyrophosphate; Water

## References
PMID 22409430, PMID 16305752, PMID 19393038